One subsystem of Path2Models BMID000000140632, a genome-scale metabolic model of Prochlorococcus marinus (strain AS9601): 29 reactions and 18 genes.
The model assigns no subsystems; reactions are grouped by the KEGG pathway of their KEGG reaction, so a group may be only a fragment of its pathway. Arrows are two-way because the pipeline did not curate directions.

- H2O + D-glyceraldehyde 3-phosphate + L-tryptophan zwitterion <-> L-serine + (1S,2R)-1-C-(indol-3-yl)glycerol 3-phosphate(2-) in the intracellular. L-serine hydro-lyase [adding 1-C-(indol-3-yl)glycerol 3-phosphate; L-tryptophan and glyceraldehyde-3-phosphate-forming] (EC 4.2.1.20), encoded by A9601_01821 or A9601_06281.
- indole + D-glyceraldehyde 3-phosphate <-> (1S,2R)-1-C-(indol-3-yl)glycerol 3-phosphate(2-) in the intracellular. (1S,2R)-1-C-(indol-3-yl)glycerol 3-phosphate D-glyceraldehyde-3-phosphate-lyase (EC 4.1.2.8, 4.2.1.20), encoded by A9601_06281.
- H(+) + 1-(2-carboxylatophenylamino)-1-deoxy-D-ribulose 5-phosphate(3-) <-> CO(2) + H2O + (1S,2R)-1-C-(indol-3-yl)glycerol 3-phosphate(2-) in the intracellular. 1-(2-Carboxyphenylamino)-1-deoxy-D-ribulose-5-phosphate carboxy-lyase(cyclizing) (EC 4.1.1.48), encoded by A9601_14961.
- H(+) + prephenate <-> CO(2) + H2O + keto-phenylpyruvate in the intracellular. prephenate hydro-lyase (decarboxylating; phenylpyruvate-forming) (EC 1.3.1.12, 4.2.1.51, 4.2.1.91), encoded by A9601_17071.
- H(+) + L-arogenate(1-) <-> CO(2) + H2O + L-phenylalanine in the intracellular. L-arogenate hydro-lyase (decarboxylating; L-phenylalanine-forming) (EC 4.2.1.51, 4.2.1.91), encoded by A9601_17071.
- CO(2) + NADPH + L-tyrosine zwitterion <-> NADP(+) + L-arogenate(1-) in the intracellular. L-arogenate:NADP+ oxidoreductase (EC 1.3.1.43, 1.3.1.78, 1.3.1.79), encoded by A9601_17721.
- NADH(2-) + CO(2) + L-tyrosine zwitterion <-> L-arogenate(1-) + NAD(+) in the intracellular. L-arogenate:NAD+ oxidoreductase (EC 1.3.1.43, 1.3.1.79), encoded by A9601_17721.
- H2O + NAD(+) + L-phenylalanine <-> H(+) + NADH(2-) + NH4(+) + keto-phenylpyruvate in the intracellular. L-phenylalanine:NAD+ oxidoreductase (deaminating) (EC 1.4.1.20, 1.4.1.9), encoded by A9601_02041 or A9601_07291.
- H(+) + NADH(2-) + 3-Dehydroshikimate <-> shikimate + NAD(+) in the intracellular. shikimate:NAD+ 3-oxidoreductase (EC 1.1.1.-, 1.1.1.25, 1.1.1.282), encoded by A9601_19151.
- H(+) + 3-phosphoshikimate + ADP <-> ATP + shikimate in the intracellular. ATP:shikimate 3-phosphotransferase (EC 2.7.1.71), encoded by A9601_01241.
- H(+) + NADPH + 3-Dehydroshikimate <-> NADP(+) + shikimate in the intracellular. Shikimate:NADP+ 3-oxidoreductase (EC 1.1.1.25, 1.1.1.282), encoded by A9601_19151.
- 3-Dehydroshikimate + pyrroloquinoline quinol(3-) <-> pyrroloquinoline quinone + shikimate in the intracellular. Shikimate:pyrroloquinoline-quinone 3-oxidoreductase (EC 1.1.5.8, 1.1.99.25), encoded by A9601_19151.
- H(+) + anthranilate + H2O + pyruvate <-> NH4(+) + chorismate(2-) in the intracellular. chorismate pyruvate-lyase (amino-accepting; anthranilate-forming) (EC 4.1.3.27), encoded by A9601_17841.
- chorismate(2-) + phosphate <-> 5-O-(1-carboxylatovinyl)-3-phosphonatoshikimate in the intracellular. 5-O-(1-Carboxyvinyl)-3-phosphoshikimate phosphate-lyase (chorismate-forming) (EC 4.2.3.5), encoded by A9601_02451.
- 3-phosphoshikimate + phosphoenolpyruvate <-> 5-O-(1-carboxylatovinyl)-3-phosphonatoshikimate + phosphate in the intracellular. Phosphoenolpyruvate:3-phosphoshikimate 5-O-(1-carboxyvinyl)-transferase (EC 2.5.1.19), encoded by A9601_06691.
- H(+) + anthranilate + pyruvate + L-glutamate <-> chorismate(2-) + L-glutamine zwitterion in the intracellular. Chorismate pyruvate-lyase (amino-accepting) (EC 4.1.3.27), encoded by A9601_17841.
- chorismate(2-) <-> prephenate in the intracellular. Chorismate pyruvatemutase (EC 5.4.99.5), encoded by A9601_13741.
- H2O + dioxygen + L-phenylalanine <-> NH4(+) + keto-phenylpyruvate + hydrogen peroxide in the intracellular. L-Phenylalanine:oxygen oxidoreductase (deaminating) (EC 1.4.3.2), encoded by A9601_02041 or A9601_07291.
- H(+) + H2O + dioxygen + L-tyrosine zwitterion <-> H(+) + NH4(+) + 3-(4-hydroxyphenyl)pyruvate + hydrogen peroxide in the intracellular. L-Tyrosine:oxygen oxidoreductase (deaminating) (EC 1.4.3.2), encoded by A9601_02041 or A9601_07291.
- 2-oxoglutarate + L-tyrosine zwitterion <-> 3-(4-hydroxyphenyl)pyruvate + L-glutamate in the intracellular. L-tyrosine:2-oxoglutarate aminotransferase (EC 2.6.1.1, 2.6.1.5, 2.6.1.57, 2.6.1.9), encoded by A9601_07291 or A9601_02041.
- pyruvate + L-tyrosine zwitterion <-> 3-(4-hydroxyphenyl)pyruvate + L-alanine zwitterion in the intracellular. L-tyrosine:pyruvate aminotransferase (EC 2.6.1.58), encoded by A9601_02041 or A9601_07291.
- pyruvate + L-phenylalanine <-> keto-phenylpyruvate + L-alanine zwitterion in the intracellular. L-phenylalanine:pyruvate aminotransferase (EC 2.6.1.58), encoded by A9601_02041 or A9601_07291.
- 2-oxoglutarate + L-phenylalanine <-> keto-phenylpyruvate + L-glutamate in the intracellular. L-Phenylalanine:2-oxoglutarate aminotransferase (EC 2.6.1.1, 2.6.1.24, 2.6.1.42, 2.6.1.5, 2.6.1.57, 2.6.1.58, 2.6.1.60, 2.6.1.7, 2.6.1.9), encoded by A9601_02041 or A9601_07291.
- H2O + L-tryptophan zwitterion <-> indole + L-serine in the intracellular. L-serine hydro-lyase (adding indole; L-tryptophan-forming) (EC 4.2.1.122, 4.2.1.20), encoded by A9601_01821 or A9601_06281.
- H2O + D-erythrose 4-phosphate(2-) + phosphoenolpyruvate <-> 7-phospho-2-dehydro-3-deoxy-D-arabino-heptonate + phosphate in the intracellular. Phosphoenolpyruvate:D-erythrose-4-phosphate C-(1-carboxyvinyl)transferase (phosphate hydrolysing, 2-carboxy-2-oxoethyl-forming) (EC 2.5.1.54, 4.1.2.15), encoded by A9601_19091.
- (-)-3-dehydroquinate + phosphate <-> 7-phospho-2-dehydro-3-deoxy-D-arabino-heptonate in the intracellular. 2-Dehydro-3-deoxy-D-arabino-heptonate 7-phosphate phosphate-lyase (cyclyzing) (EC 4.2.3.4, 4.6.1.3), encoded by A9601_07371.
- anthranilate + 5-phosphoribosyl diphosphate <-> diphosphate(3-) + N-(5-phosphonato-beta-D-ribosyl)anthranilate in the intracellular. N-(5-Phospho-D-ribosyl)anthranilate:pyrophosphate phosphoribosyl-transferase (EC 2.4.2.18), encoded by A9601_09081.
- N-(5-phosphonato-beta-D-ribosyl)anthranilate <-> 1-(2-carboxylatophenylamino)-1-deoxy-D-ribulose 5-phosphate(3-) in the intracellular. N-(5-Phospho-beta-D-ribosyl)anthranilate ketol-isomerase (EC 5.3.1.24), encoded by A9601_05931.
- H2O + 3-Dehydroshikimate <-> (-)-3-dehydroquinate in the intracellular. 3-Dehydroquinate hydro-lyase (EC 4.2.1.10), encoded by A9601_04381.

Genes: A9601_01821, A9601_06281, A9601_07291, A9601_02041, A9601_19091, A9601_02451, A9601_14961, A9601_05931, A9601_09081, A9601_17841, A9601_13741, A9601_17071, A9601_06691, A9601_01241, A9601_19151, A9601_04381, A9601_07371, A9601_17721

Subsystem: Phenylalanine, tyrosine and tryptophan biosynthesis